One subsystem of Path2Models BMID000000142717, a genome-scale metabolic model of Pseudomonas aeruginosa NCGM2.S1: 19 reactions and 21 genes.
The model assigns no subsystems; reactions are grouped by the KEGG pathway of their KEGG reaction, so a group may be only a fragment of its pathway. Arrows are two-way because the pipeline did not curate directions.

1. 5,6-Dihydrouracil amidohydrolase, EC 3.5.2.2
   H2O + 5,6-dihydrouracil <=> H(+) + N-carbamoyl-beta-alaninate  (intracellular)
   Genes: NCGM2_5756

2. pyruvate:pyruvate acetaldehydetransferase (decarboxylating), EC 2.2.1.6, 4.1.3.18
   H(+) + 2 pyruvate <=> CO(2) + 2-acetyllactate  (intracellular)
   Genes: NCGM2_0883 or NCGM2_0884 or NCGM2_2299 or NCGM2_3011 or NCGM2_5383

3. 2,3-Dihydroxy-3-methylbutanoate:NADP+ oxidoreductase (isomerizing), EC 1.1.1.86
   H(+) + 2-acetyllactate + NADPH <=> NADP(+) + 2,3-dihydroxy-3-methylbutanoate  (intracellular)
   Genes: NCGM2_0885

4. 2,3-Dihydroxy-3-methylbutanoate hydro-lyase, EC 4.2.1.9
   2,3-dihydroxy-3-methylbutanoate <=> H2O + 3-methyl-2-oxobutanoate  (intracellular)
   Genes: NCGM2_5848

5. L-Valine:2-oxoglutarate aminotransferase, EC 2.6.1.42, 2.6.1.6
   3-methyl-2-oxobutanoate + L-glutamate <=> L-valine zwitterion + 2-oxoglutarate  (intracellular)
   Genes: NCGM2_0502 or NCGM2_3933 or NCGM2_4556

6. 5,10-Methylenetetrahydrofolate:3-methyl-2-oxobutanoate hydroxymethyltransferase, EC 2.1.2.11
   (6R)-5,10-methylenetetrahydrofolate + H2O + 3-methyl-2-oxobutanoate <=> (6S)-5,6,7,8-tetrahydrofolate + 2-dehydropantoate  (intracellular)
   Genes: NCGM2_0810 or NCGM2_2489

7. (R)-Pantoate:NADP+ 2-oxidoreductase, EC 1.1.1.169
   H(+) + NADPH + 2-dehydropantoate <=> NADP(+) + (R)-pantoate  (intracellular)
   Genes: NCGM2_1206 or NCGM2_2652

8. (R)-Pantoate:beta-alanine ligase (AMP-forming), EC 6.3.2.1
   H(+) + diphosphate(3-) + AMP + (R)-pantothenate <=> beta-alanine zwitterion + ATP + (R)-pantoate  (intracellular)
   Genes: NCGM2_0809

9. L-aspartate 1-carboxy-lyase (beta-alanine-forming), EC 4.1.1.11, 4.1.1.15
   H(+) + L-aspartate(1-) <=> CO(2) + beta-alanine zwitterion  (intracellular)
   Genes: NCGM2_0808

10. Pantothenate amidohydrolase, EC 3.5.1.22
   H2O + (R)-pantothenate <=> beta-alanine zwitterion + (R)-pantoate  (intracellular)
   Genes: NCGM2_0809

11. N-[(R)-4'-Phosphopantothenoyl]-L-cysteine carboxy-lyase, EC 4.1.1.36
   H(+) + N-[(R)-4-phosphonatopantothenoyl]-L-cysteinate <=> CO(2) + D-pantetheine 4'-phosphate  (intracellular)
   Genes: NCGM2_6085

12. ATP:pantothenate 4'-phosphotransferase, EC 2.7.1.33, 2.7.1.34
   H(+) + D-pantetheine 4'-phosphate + ADP <=> pantetheine + ATP  (intracellular)
   Genes: NCGM2_5528

13. ATP:pantetheine-4'-phosphate adenylyltransferase, EC 2.7.7.3
   H(+) + ATP + D-pantetheine 4'-phosphate <=> diphosphate(3-) + 3'-dephospho-CoA(2-)  (intracellular)
   Genes: NCGM2_5837

14. ATP:dephospho-CoA 3'-phosphotransferase, EC 2.7.1.24
   H(+) + CoA + ADP <=> ATP + 3'-dephospho-CoA(2-)  (intracellular)
   Genes: NCGM2_1070

15. Dephospho-CoA nucleotidohydrolase, EC 3.6.1.9
   H2O + 3'-dephospho-CoA(2-) <=> 2 H(+) + AMP + D-pantetheine 4'-phosphate  (intracellular)
   Genes: NCGM2_5837

16. (R)-4'-Phosphopantothenate:L-cysteine ligase, EC 6.3.2.5
   H(+) + diphosphate(3-) + AMP + N-[(R)-4-phosphonatopantothenoyl]-L-cysteinate <=> ATP + (R)-4'-phosphopantothenate + L-cysteine zwitterion  (intracellular)
   Genes: NCGM2_6085

17. (R)-4'-Phosphopantothenate:L-cysteine ligase, EC 6.3.2.5
   (R)-4'-phosphopantothenate + L-cysteine zwitterion + CTP(3-) <=> H(+) + diphosphate(3-) + CMP + N-[(R)-4-phosphonatopantothenoyl]-L-cysteinate  (intracellular)
   Genes: NCGM2_6085

18. ATP:pantothenate 4'-phosphotransferase, EC 2.7.1.33
   H(+) + N-[(R)-4-phosphonatopantothenoyl]-L-cysteinate + ADP <=> ATP + N-[(R)-pantothenoyl]-L-cysteinate  (intracellular)
   Genes: NCGM2_5528

19. ATP:pantothenate 4'-phosphotransferase, EC 2.7.1.33
   H(+) + (R)-4'-phosphopantothenate + ADP <=> ATP + (R)-pantothenate  (intracellular)
   Genes: NCGM2_5528

Genes: NCGM2_5756, NCGM2_0502, NCGM2_3933, NCGM2_4556, NCGM2_5848, NCGM2_0883, NCGM2_0884, NCGM2_2299, NCGM2_3011, NCGM2_5383, NCGM2_0809, NCGM2_0808, NCGM2_1070, NCGM2_5528, NCGM2_6085, NCGM2_1206, NCGM2_2652, NCGM2_0810, NCGM2_2489, NCGM2_0885, NCGM2_5837

Subsystem: Pantothenate and CoA biosynthesis